A KEGG organism pathway
Organism: Pseudomonas syringae pv. syringae B728a (Prokaryotes > Bacteria > other Gammaproteobacteria > Pseudomonas)
Projected from a reference pathway through KEGG orthologs, so not all of it need apply to this organism.

## Reactions
  1D-myo-Inositol 3-phosphate => myo-Inositol. 1D-myo-Inositol 3-phosphate + H2O <=> myo-Inositol + Orthophosphate (R01187, EC 3.1.3.25). Catalysed by myo-inositol-1(or 4)-monophosphatase: Psyr_1233, Psyr_4507.
  Inositol 1-phosphate => myo-Inositol. Inositol 1-phosphate + H2O <=> myo-Inositol + Orthophosphate (R01185, EC 3.1.3.25). Catalysed by myo-inositol-1(or 4)-monophosphatase: Psyr_1233, Psyr_4507.
  myo-Inositol <=> 2,4,6/3,5-Pentahydroxycyclohexanone. myo-Inositol + NAD+ <=> 2,4,6/3,5-Pentahydroxycyclohexanone + NADH + H+ (R01183, EC 1.1.1.18). Catalysed by myo-inositol 2-dehydrogenase / D-chiro-inositol 1-dehydrogenase: Psyr_3268.
  2,4,6/3,5-Pentahydroxycyclohexanone <=> 3D-3,5/4-Trihydroxycyclohexane-1,2-dione. 2,4,6/3,5-Pentahydroxycyclohexanone <=> 3D-3,5/4-Trihydroxycyclohexane-1,2-dione + H2O (R02782, EC 4.2.1.44). Catalysed by inosose dehydratase: Psyr_3273.
  3D-3,5/4-Trihydroxycyclohexane-1,2-dione => 5-Deoxy-D-glucuronate. 3D-3,5/4-Trihydroxycyclohexane-1,2-dione + H2O <=> 5-Deoxy-D-glucuronate (R08603, EC 3.7.1.22). Catalysed by 3D-(3,5/4)-trihydroxycyclohexane-1,2-dione acylhydrolase (decyclizing): Psyr_3269.
  5-Deoxy-D-glucuronate <=> 2-Deoxy-5-keto-D-gluconic acid (R08503, EC 5.3.1.30). Catalysed by 5-deoxy-glucuronate isomerase: Psyr_3272.
  2-Deoxy-5-keto-D-gluconic acid => 2-Deoxy-5-keto-D-gluconic acid 6-phosphate. 2-Deoxy-5-keto-D-gluconic acid + ATP <=> 2-Deoxy-5-keto-D-gluconic acid 6-phosphate + ADP (R05661, EC 2.7.1.92). Catalysed by 5-dehydro-2-deoxygluconokinase: Psyr_3274.
  3-Oxopropanoate => Acetyl-CoA. 3-Oxopropanoate + CoA + NAD+ <=> Acetyl-CoA + CO2 + NADH + H+ (R00705, EC 1.2.1.18, 1.2.1.27). Catalysed by malonate-semialdehyde dehydrogenase (acetylating) / methylmalonate-semialdehyde dehydrogenase: Psyr_0679, Psyr_0689, Psyr_3271.
  3-Oxopropanoate => Acetyl-CoA. 3-Oxopropanoate + CoA + NADP+ <=> Acetyl-CoA + CO2 + NADPH + H+ (R00706, EC 1.2.1.18). Catalysed by malonate-semialdehyde dehydrogenase (acetylating) / methylmalonate-semialdehyde dehydrogenase: Psyr_0679, Psyr_0689, Psyr_3271.
  Glycerone phosphate => D-Glyceraldehyde 3-phosphate. D-Glyceraldehyde 3-phosphate <=> Glycerone phosphate (R01015, EC 5.3.1.1). Catalysed by triosephosphate isomerase (TIM): Psyr_4184.
  myo-Inositol 4-phosphate => myo-Inositol. myo-Inositol 4-phosphate + H2O <=> myo-Inositol + Orthophosphate (R01186, EC 3.1.3.25). Catalysed by myo-inositol-1(or 4)-monophosphatase: Psyr_1233, Psyr_4507.
  Phytic acid => Inositol 1,2,3,5,6-pentakisphosphate. Phytic acid + H2O <=> Inositol 1,2,3,5,6-pentakisphosphate + Orthophosphate (R03372, EC 3.1.3.26). Catalysed by 4-phytase / acid phosphatase: Psyr_4500.
  1D-chiro-Inositol <=> 1-Keto-D-chiro-inositol. 1D-chiro-Inositol + NAD+ <=> 1-Keto-D-chiro-inositol + NADH + H+ (R09951, EC 1.1.1.369). Catalysed by myo-inositol 2-dehydrogenase / D-chiro-inositol 1-dehydrogenase: Psyr_3268.
  1-Keto-D-chiro-inositol <=> 2,4,6/3,5-Pentahydroxycyclohexanone (R09952, EC 5.3.99.11). Catalysed by 2-keto-myo-inositol isomerase: Psyr_3270.

The pathway described above: Inositol phosphate metabolism - Pseudomonas syringae pv. syringae B728a
KEGG pathway psb00562
Class: Metabolism > Carbohydrate metabolism
